RA10 (SystemsBioinformatics/pub-data): TCA cycle I (prokaryotic)
Organism: Pseudomonas putida KT2440
9 reactions and 17 genes.

1. succinyl-CoA synthetase;succinyl-CoA synthetase (ADP-forming);succinyl-CoA ligase;succinate-CoA ligase;Succinyl-CoA ligase (SUCCCOASYN-RXN), EC 6.2.1.5
   ATP + CoA + succinate <-> ADP + phosphate + succinyl-CoA  (system)
   Genes: PP_4185 or PP_4186

2. malate dehydrogenase;malate dehydrogenase (NAD);malate dehydrogenase (NAD-linked) (MALATE-DEH-RXN), EC 1.1.1.37
   (S)-malate + NAD+ <-> NADH + oxaloacetate + H+  (system)
   Genes: PP_0654

3. citrate synthase; (CITSYN-RXN), EC 2.3.3.16, 2.3.3.1
   acetyl-CoA + oxaloacetate + H2O -> citrate + CoA + H+  (system)
   Genes: PP_4194

4. aconitase;citrate hydro-lyase (cis-aconitate-forming);aconitate hydratase;citrate dehydratase;Cytoplasmic aconitate hydratase (ACONITATEDEHYDR-RXN)
   citrate <-> cis-aconitate + H2O  (system)
   Genes: PP_2112 or PP_2336 or PP_2339

5. aconitate hydratase;D-threo-isocitrate hydro-lyase (cis-aconitate-forming);aconitase (ACONITATEHYDR-RXN)
   cis-aconitate + H2O <-> D-threo-isocitrate  (system)
   Genes: PP_2112 or PP_2336 or PP_2339

6. isocitrate dehydrogenase;NADP-dependent isocitrate dehydrogenase;NADP+-dependent isocitrate dehydrogenase (ISOCITDEH-RXN), EC 1.1.1.42
   NADP+ + D-threo-isocitrate <-> 2-oxoglutarate + CO2 + NADPH  (system)
   Genes: PP_4012

7. dihydrolipoamide dehydrogenase;2-ketoglutarate dehydrogenase;2-oxoglutarate dehydrogenase (2OXOGLUTARATEDEH-RXN)
   2-oxoglutarate + CoA + NAD+ -> CO2 + NADH + succinyl-CoA  (system)
   Genes: PP_4187 or PP_4188 or PP_4189 or PP_4403

8. malate:quinone oxidoreductase (MALATE-DEHYDROGENASE-ACCEPTOR-RXN), EC 1.1.5.4
   ETR-Quinones + (S)-malate -> ETR-Quinols + oxaloacetate  (system)
   Genes: PP_0751 or PP_1251 or PP_2925

9. fumarase;fumarase B;fumarate hydratase;fumarase C;;fumarase A (FUMHYDR-RXN), EC 4.2.1.2
   (S)-malate <-> fumarate + H2O  (system)
   Genes: PP_0944 or PP_1755